reconA (resendislab/Modeling_Heterogeneity_Cancer_Metabolism_MICOM): Purine catabolism
Organism: Homo sapiens
5 reactions and 1 gene.

reaction | equation | compartment | EC | gene rule | PMID
PUNP3: purine-nucleoside phosphorylase (Guanosine) | phosphate + guanosine <=> guanine + alpha-D-ribose 1-phosphate(2-) | cytoplasm | 3.4.2.1 | PNP [HGNC:7892] | 6087295, 9305963
PUNP4: purine-nucleoside phosphorylase (Deoxyguanosine) | phosphate + 2'-deoxyguanosine <=> 2-deoxy-D-ribofuranose 1-phosphate(2-) + guanine | cytoplasm | 3.4.2.1 | PNP [HGNC:7892] | 6087295, 9305963
r0809: Facilitated diffusion | adenosine [cytoplasm] + inosine [extracellular space] <=> inosine [cytoplasm] + adenosine [extracellular space] | several | - | - | 1550832, 8438778
r0860: Utilized transport | ADP(3-) [cytoplasm] + ATP(4-) [peroxisome] <=> ATP(4-) [cytoplasm] + ADP(3-) [peroxisome] | several | 2.7.4.6 | - | 1459, 14598172, 18406340, 8132483
r0853: Facilitated diffusion | ATP(4-) [cytoplasm] + phosphate [mitochondrion] => phosphate [cytoplasm] + ATP(4-) [mitochondrion] | several | - | - | 8132483